GCA_029023865.1 (dienerlab/2026_strain_course): acetate conversion to acetyl-CoA
Organism: an organism or community that the file does not name
3 reactions.

reaction | equation | compartment | EC | gene rule | PMID
Acetate:CoA ligase (AMP-forming) | ATP + CoA + Acetate => PPi + H+ + AMP + Acetyl-CoA | cytosol | 6.2.1.1 | - | -
ATP:acetate adenylyltransferase | ATP + Acetate => PPi + Acetyl adenylate | cytosol | 6.2.1.1 | - | -
acetyl adenylate:CoA acetyltransferase | CoA + Acetyl adenylate => H+ + AMP + Acetyl-CoA | cytosol | 6.2.1.1 | - | -